Biosynthesis of nucleotide sugars - Arthrobacter sp. ATA002
KEGG pathway arta01250
Organism: Arthrobacter sp. ATA002 (Prokaryotes > Bacteria > Actinomycetota > Arthrobacter)
Genes are placed on KEGG's reference pathway by orthology. The organism may not use every step.
Only part of this genome's gene assignments is listed here.
Class: Pathway map

## GDP-Man biosynthesis, Fru-6P => GDP-Man (module M01000, complete in this genome)
(1) D-Fructose 6-phosphate <=> D-Mannose 6-phosphate. D-Mannose 6-phosphate <=> D-Fructose 6-phosphate (R00772, EC 5.3.1.8). Catalysed by mannose-6-phosphate isomerase: manA (OL239_15295).
(2) D-Mannose 6-phosphate <=> D-Mannose 1-phosphate (R01818, EC 5.4.2.8). Catalysed by phosphomannomutase: OL239_14740.
(3) D-Mannose 1-phosphate => GDP-mannose. GTP + D-Mannose 1-phosphate <=> Diphosphate + GDP-mannose (R00885, EC 2.7.7.13). Catalysed by mannose-1-phosphate guanylyltransferase: OL239_15540.

## UDP-Glc biosynthesis, Glc => UDP-Glc (module M00549, complete in this genome)
(1) alpha-D-Glucose => alpha-D-Glucose 6-phosphate. Reaction R01786 or R02189.
(2) alpha-D-Glucose 6-phosphate => D-Glucose 1-phosphate. D-Glucose 1-phosphate <=> alpha-D-Glucose 6-phosphate (R00959, EC 5.4.2.2). Catalysed by phosphoglucomutase: pgm (OL239_00755).
(3) D-Glucose 1-phosphate => UDP-glucose. UTP + D-Glucose 1-phosphate <=> Diphosphate + UDP-glucose (R00289, EC 2.7.7.9). Catalysed by UTP--glucose-1-phosphate uridylyltransferase: galU (OL239_05190).

## UDP-Gal biosynthesis, Gal => UDP-Gal (module M00554, complete in this genome)
(1) alpha-D-Galactose => alpha-D-Galactose 1-phosphate. ATP + alpha-D-Galactose <=> ADP + alpha-D-Galactose 1-phosphate (R01092, EC 2.7.1.6). Catalysed by galactokinase: galK (OL239_02480), galK (OL239_18415).
(2) alpha-D-Galactose 1-phosphate => UDP-alpha-D-galactose. UDP-glucose + alpha-D-Galactose 1-phosphate <=> D-Glucose 1-phosphate + UDP-alpha-D-galactose (R00955, EC 2.7.7.12). Catalysed by UDPglucose--hexose-1-phosphate uridylyltransferase: galT (OL239_02485), galT (OL239_18420).

## UDP-MurNAc biosynthesis, Fru-6P => UDP-MurNAc (module M00995, partly present)
(1) D-Fructose 6-phosphate => D-Glucosamine 6-phosphate. L-Glutamine + D-Fructose 6-phosphate <=> L-Glutamate + D-Glucosamine 6-phosphate (R00768, EC 2.6.1.16). Catalysed by glutamine---fructose-6-phosphate transaminase (isomerizing): glmS (OL239_04975).
(2) D-Glucosamine 6-phosphate => alpha-D-Glucosamine 1-phosphate. alpha-D-Glucosamine 1-phosphate <=> D-Glucosamine 6-phosphate (R02060, EC 5.4.2.10). Catalysed by phosphoglucosamine mutase: glmM (OL239_04965).
(3) alpha-D-Glucosamine 1-phosphate => N-Acetyl-alpha-D-glucosamine 1-phosphate. Reaction R05332.
(4) N-Acetyl-alpha-D-glucosamine 1-phosphate => UDP-N-acetyl-alpha-D-glucosamine. Reaction R00416.
(5) UDP-N-acetyl-alpha-D-glucosamine => UDP-N-acetyl-3-(1-carboxyvinyl)-D-glucosamine. Phosphoenolpyruvate + UDP-N-acetyl-alpha-D-glucosamine <=> UDP-N-acetyl-3-(1-carboxyvinyl)-D-glucosamine + Orthophosphate (R00660, EC 2.5.1.7). Catalysed by UDP-N-acetylglucosamine 1-carboxyvinyltransferase: murA (OL239_06520), murA (OL239_07085).
(6) UDP-N-acetyl-3-(1-carboxyvinyl)-D-glucosamine => UDP-N-acetylmuramate. Reaction R03191 or R03192.

## Further reactions
- Sedoheptulose 7-phosphate <=> D-glycero-beta-D-manno-Heptose 7-phosphate (R05645, EC 5.3.1.28). Catalysed by D-sedoheptulose 7-phosphate isomerase: OL239_01470.
- dTDP-glucose => dTDP-4-oxo-6-deoxy-D-glucose. dTDP-glucose <=> dTDP-4-oxo-6-deoxy-D-glucose + H2O (R06513, EC 4.2.1.46). Catalysed by dTDP-glucose 4,6-dehydratase: rfbB (OL239_06865).
- Sedoheptulose 7-phosphate <=> D-glycero-alpha-D-manno-Heptose 7-phosphate (R09769, EC 5.3.1.28). Catalysed by D-sedoheptulose 7-phosphate isomerase: OL239_01470.
- UDP-N-acetyl-alpha-D-glucosamine <=> UDP-N-acetyl-D-mannosamine (R00420, EC 5.1.3.14). Catalysed by UDP-N-acetylglucosamine 2-epimerase (non-hydrolysing): wecB (OL239_07205).
- D-Glucose 1-phosphate => ADP-glucose. ATP + D-Glucose 1-phosphate <=> Diphosphate + ADP-glucose (R00948, EC 2.7.7.27). Catalysed by glucose-1-phosphate adenylyltransferase: glgC (OL239_09775).

## Modules complete in this genome
- UDP-Glc biosynthesis, Glc => UDP-Glc (M00549)
- UDP-Gal biosynthesis, Gal => UDP-Gal (M00554)
- UDP-ManNAcA biosynthesis, UDP-GlcNAc => UDP-ManNAcA (M01014)
- GDP-Man biosynthesis, Fru-6P => GDP-Man (M01000)
